EMBL GEMs Scardovia wiggsiae F0424: Pyruvate metabolism
Organism: Scardovia wiggsiae F0424
7 reactions and 7 genes.
The model file names no subsystems; reactions are grouped by the subsystem or pathway that their identifiers have in BiGG, VMH, KEGG or MetaCyc, so a group may be only a fragment of its pathway.

1. Acetate kinase, EC 2.7.2.15
   Acetate + ATP <=> Acetyl phosphate + ADP  (cytosol)
   Genes: WP_007147082.1 or WP_007147365.1

2. Phosphotransacetylase, EC 2.3.1.8
   Acetyl-CoA + Phosphate <=> Acetyl phosphate + Coenzyme A  (cytosol)
   Genes: WP_007147363.1

3. D-Lactaldehyde NAD+ oxidoreductase (glutathione-formylating)
   Reduced glutathione + D-Lactaldehyde + Nicotinamide adenine dinucleotide <=> H+ + (R)-S-Lactoylglutathione + Nicotinamide adenine dinucleotide - reduced  (cytosol)

4. Pyruvate formate lyase, EC 2.3.1.54
   Coenzyme A + Pyruvate => Acetyl-CoA + Formate  (cytosol)
   Genes: WP_007147217.1 or (WP_007147217.1 and WP_029246330.1)

5. Acetaldehyde dehydrogenase (acetylating), EC 1.2.1.10
   Acetaldehyde + Coenzyme A + Nicotinamide adenine dinucleotide <=> Acetyl-CoA + H+ + Nicotinamide adenine dinucleotide - reduced  (cytosol)
   Genes: WP_007147713.1

6. Alcohol dehydrogenase  reverse rxn  acetaldehyde   ethanol, EC 1.1.1.71
   Acetaldehyde + H+ + Nicotinamide adenine dinucleotide - reduced => Ethanol + Nicotinamide adenine dinucleotide  (cytosol)
   Genes: adhP [WP_007147714_1]

7. Alcohol dehydrogenase (ethanol), EC 1.1.1.71
   Ethanol + Nicotinamide adenine dinucleotide <=> Acetaldehyde + H+ + Nicotinamide adenine dinucleotide - reduced  (cytosol)
   Genes: adhP [WP_007147714_1]